One subsystem of Achromobacter xylosoxidans GCA_001276035.1 (cristalzucsd/Achromobacter_xylosoxidans), a genome-scale metabolic model of Achromobacter xylosoxidans: 35 reactions and 32 genes.
The model file names no subsystems; reactions are grouped by the subsystem or pathway that their identifiers have in BiGG, VMH, KEGG or MetaCyc, so a group may be only a fragment of its pathway.

1. Acetylornithine deacetylase, EC 3.5.1.16, 3.5.1.14
   N2-Acetyl-L-ornithine + H2O => Acetate + Ornithine  (cytoplasm)
   Genes: G_KOQ41241__46__1 or G_KOQ52266__46__1

2. Ornithine carbamoyltransferase, EC 2.1.3.3
   Carbamoyl phosphate + Ornithine <=> L-Citrulline + H+ + Phosphate  (cytoplasm)
   Genes: G_KOQ47923__46__1

3. Argininosuccinate synthase, EC 6.3.4.5
   L-Citrulline + L-Aspartate + ATP => H+ + N(omega)-(L-Arginino)succinate + Diphosphate + AMP  (cytoplasm)
   Genes: G_KOQ38570__46__1

4. Argininosuccinate lyase, EC 4.3.2.1
   N(omega)-(L-Arginino)succinate <=> L-Arginine + Fumarate  (cytoplasm)
   Genes: G_KOQ49269__46__1 or G_KOQ53063__46__1

5. Arginine decarboxylase, EC 4.1.1.19
   H+ + L-Arginine => Agmatine + CO2  (cytoplasm)
   Genes: G_KOQ47754__46__1

6. Agmatinase, EC 3.5.3.11
   H2O + Agmatine => Urea + Putrescine  (cytoplasm)
   Genes: G_KOQ46601__46__1

7. Putrescine Transaminase, EC 2.6.1.29, 2.6.1.82
   2-Oxoglutarate + Putrescine => 4-Aminobutanal + L-Glutamate  (cytoplasm)
   Genes: G_KOQ47917__46__1

8. Aminobutyraldehyde dehydrogenase, EC 1.2.1.19, 1.2.1.3, 1.2.1.-
   4-Aminobutanal + NAD+ + H2O => 2 H+ + 4-Aminobutanoate + NADH  (cytoplasm)
   Genes: G_KOQ51583__46__1

9. 4-aminobutyrate transaminase, EC 2.6.1.19
   2-Oxoglutarate + 4-Aminobutanoate => L-Glutamate + Succinic semialdehyde  (cytoplasm)
   Genes: G_KOQ52309__46__1

10. Acetylornithine transaminase, EC 2.6.1.11
   2-Oxoglutarate + N2-Acetyl-L-ornithine <=> N-Acetyl-L-glutamate 5-semialdehyde + L-Glutamate  (cytoplasm)
   Genes: G_KOQ49093__46__1 or G_KOQ47917__46__1

11. N-acetyl-g-glutamyl-phosphate reductase, EC 1.2.1.38
   N-Acetyl-L-glutamate 5-semialdehyde + Phosphate + NADP+ <=> H+ + NADPH + N-Acetyl-L-glutamyl 5-phosphate  (cytoplasm)
   Genes: G_KOQ44198__46__1 or G_KOQ50928__46__1 or G_KOQ50928__46__1

12. N-acetylglutamate synthase, EC 2.3.1.1
   Acetyl-CoA + L-Glutamate => H+ + N-Acetyl-L-glutamate + CoA  (cytoplasm)
   Genes: G_KOQ36138__46__1 or G_KOQ36138__46__1

13. Acetylglutamate kinase, EC 2.7.2.8
   ATP + N-Acetyl-L-glutamate => ADP + N-Acetyl-L-glutamyl 5-phosphate  (cytoplasm)
   Genes: G_KOQ37400__46__1

14. Glutamate 5-kinase, EC 2.7.2.11
   ATP + L-Glutamate => ADP + L-Glutamate 5-phosphate  (cytoplasm)
   Genes: G_KOQ52414__46__1

15. Glutamate-5-semialdehyde dehydrogenase, EC 1.2.1.41
   H+ + NADPH + L-Glutamate 5-phosphate => Phosphate + NADP+ + L-Glutamate 5-semialdehyde  (cytoplasm)
   Genes: G_KOQ48802__46__1

16. L-glutamate 5-semialdehyde dehydratase (spontaneous)
   L-Glutamate 5-semialdehyde => H+ + 1-Pyrroline-5-carboxylate + H2O  (cytoplasm)
   Genes: none (spontaneous)

17. 1-pyrroline-5-carboxylate dehydrogenase, EC 1.5.1.12, 1.2.1.88
   NAD+ + 1-Pyrroline-5-carboxylate + 2 H2O => H+ + L-Glutamate + NADH  (cytoplasm)
   Genes: G_KOQ51202__46__1

18. Pyrroline-5-carboxylate reductase, EC 1.5.1.2
   2 H+ + 1-Pyrroline-5-carboxylate + NADPH => NADP+ + L-Proline  (cytoplasm)
   Genes: G_KOQ48209__46__1 or G_KOQ51362__46__1

19. Proline dehydrogenase (q8)
   Ubiquinone-8 + L-Proline => H+ + Ubiquinol-8 + 1-Pyrroline-5-carboxylate  (cytoplasm)
   Genes: G_KOQ51202__46__1

20. Succinate-semialdehyde dehydrogenase (NAD), EC 1.2.1.16, 1.2.1.24
   NAD+ + H2O + Succinic semialdehyde => 2 H+ + Succinate + NADH  (cytoplasm)
   Genes: G_KOQ52310__46__1

21. Succinate-semialdehyde dehydrogenase (NADP), EC 1.2.1.79, 1.2.1.16
   NADP+ + H2O + Succinic semialdehyde => 2 H+ + Succinate + NADPH  (cytoplasm)
   Genes: G_KOQ52310__46__1

22. Gamma-hydroxybutyrate dehydrogenase (NADH), EC 1.1.1.61
   H+ + NADH + Succinic semialdehyde <=> Gamma-hydroxybutyrate + NAD+  (cytoplasm)
   Genes: G_KOQ54530__46__1

23. Spermidine synthase, EC 2.5.1.16
   S-Adenosylmethioninamine + Putrescine => H+ + 5-Methylthioadenosine + Spermidine  (cytoplasm)
   Genes: G_KOQ48462__46__1

24. Spermidine acetyltransferase, EC 2.3.1.57
   Acetyl-CoA + Spermidine => H+ + N1-Acetylspermidine + CoA  (cytoplasm)
   Genes: G_KOQ44662__46__1

25. Spermidine acetyltransferase (N8), EC 2.6.1.29, 2.3.1.57
   Acetyl-CoA + Spermidine => H+ + N8-Acetylspermidine + CoA  (cytoplasm)
   Genes: G_KOQ44662__46__1

26. Glutathionylspermidine synthetase, EC 6.3.1.8, 6.3.1.9
   Reduced glutathione + ATP + Spermidine => H+ + ADP + Phosphate + Glutathionylspermidine  (cytoplasm)
   Genes: G_KOQ54091__46__1

27. Glutathionylspermidine amidase, EC 3.5.1.-, 3.5.1.78
   Glutathionylspermidine + H2O => Reduced glutathione + Spermidine  (cytoplasm)
   Genes: G_KOQ54091__46__1

28. Ornithine Decarboxylase, EC 4.1.1.17
   H+ + Ornithine => Putrescine + CO2  (cytoplasm)
   Genes: G_KOQ47754__46__1

29. Succinylornithine transaminase, EC 2.6.1.81
   2-Oxoglutarate + N2-Succinyl-L-ornithine => N2-Succinyl-L-glutamate 5-semialdehyde + L-Glutamate  (cytoplasm)
   Genes: G_KOQ49093__46__1

30. Succinylglutamic semialdehyde dehydrogenase, EC 1.2.1.71
   N2-Succinyl-L-glutamate 5-semialdehyde + NAD+ + H2O => 2 H+ + N2-Succinyl-L-glutamate + NADH  (cytoplasm)
   Genes: G_KOQ48068__46__1

31. Carbamoyl-phosphate synthase (glutamine-hydrolysing), EC 6.3.5.5
   2 ATP + L-Glutamine + Bicarbonate + H2O => 2 H+ + 2 ADP + Phosphate + L-Glutamate + Carbamoyl phosphate  (cytoplasm)
   Genes: G_KOQ40037__46__1 and G_KOQ40038__46__1

32. Arginine decarboxylase, EC 4.1.1.19
   H+ + L-Arginine => Agmatine + CO2  (periplasm)
   Genes: G_KOQ47754__46__1

33. Aminopeptidase (pro-gly)
   L-Prolinylglycine + H2O => Glycine + L-Proline  (cytoplasm)
   Genes: G_KOQ38366__46__1 or G_KOQ49593__46__1

34. Adenosylmethionine decarboxylase, EC 4.1.1.50
   H+ + S-Adenosyl-L-methionine => S-Adenosylmethioninamine + CO2  (cytoplasm)
   Genes: G_KOQ48458__46__1

35. Aminopropylcadaverine synthase, EC 2.5.1.16
   1,5-Diaminopentane + S-Adenosylmethioninamine => H+ + 5-Methylthioadenosine + N-3-aminopropyl-1,5-diaminopentane  (cytoplasm)
   Genes: G_KOQ48462__46__1

Subsystem: Arginine and proline metabolism